AGORA2 Rhizobium leguminosarum bv viciae WSM1481: Alanine and aspartate metabolism
Organism: Rhizobium leguminosarum bv viciae WSM1481
9 reactions and 28 genes.

1. Alanine dehydrogenase (EC 1.4.1.1)
   L-alanine + H2O + NAD+ <-> H+ + NADH + Ammonium + Pyruvate  (cytosol)
   Genes: RLEG19_RS0124440

2. ala-L[c]:3-oxopropanoate aminotransferase, EC 2.6.1.18
   2-methyl-3-oxopropanoate + L-alanine <-> (S)-3-aminoisobutyric acid + Pyruvate  (cytosol)
   Genes: RLEG19_RS0121855 or RLEG19_RS0125375 or RLEG19_RS0130025 or RLEG19_RS0125370 or RLEG19_RS0107315

3. Alanine Racemase, EC 5.1.1.1
   L-alanine <-> D-alanine  (cytosol)
   Genes: RLEG19_RS0130010 or RLEG19_RS0122315

4. D-alanine--D-alanine ligase (EC 6.3.2.4)
   2 D-alanine + ATP -> ADP + D-Alanyl-D-alanine + H+ + phosphate  (cytosol)

5. D-Amino acid dehydrogenase, EC 1.4.99.1
   D-alanine + FAD + H2O -> FADH2 + Ammonium + Pyruvate  (cytosol)
   Genes: RLEG19_RS0118030 or RLEG19_RS0130015 or RLEG19_RS0135550 or RLEG19_RS0116365 or RLEG19_RS0103895

6. Argininosuccinate Synthase, EC 6.3.4.5
   L-aspartate + ATP + L-citrulline -> AMP + N(omega)-(L-Arginino)succinate + H+ + Diphosphate  (cytosol)
   Genes: RLEG19_RS0112635 or RLEG19_RS0104310

7. Argininosuccinate Lyase, EC 4.3.2.1
   N(omega)-(L-Arginino)succinate <-> L-arginine + Fumarate  (cytosol)
   Genes: RLEG19_RS0111430

8. L-aspartase, EC 4.3.1.1
   L-aspartate -> Fumarate + Ammonium  (cytosol)

9. Aspartate Transaminase, EC 2.6.1.1
   2-Oxoglutarate + L-aspartate <-> L-glutamate + Oxaloacetate  (cytosol)
   Genes: RLEG19_RS0134095 or RLEG19_RS0136220 or RLEG19_RS0112415 or RLEG19_RS0121615 or RLEG19_RS0106820 or RLEG19_RS0129975 or RLEG19_RS0129195 or RLEG19_RS0125115 or RLEG19_RS0102265 or RLEG19_RS0135905 or RLEG19_RS0135555 or RLEG19_RS0105690

Genes: RLEG19_RS0124440, RLEG19_RS0130010, RLEG19_RS0122315, RLEG19_RS0111430, RLEG19_RS0112635, RLEG19_RS0104310, RLEG19_RS0134095, RLEG19_RS0136220, RLEG19_RS0112415, RLEG19_RS0121615, RLEG19_RS0106820, RLEG19_RS0129975, RLEG19_RS0129195, RLEG19_RS0125115, RLEG19_RS0102265, RLEG19_RS0135905, RLEG19_RS0135555, RLEG19_RS0105690, RLEG19_RS0118030, RLEG19_RS0130015, RLEG19_RS0135550, RLEG19_RS0116365, RLEG19_RS0103895, RLEG19_RS0121855, RLEG19_RS0125375, RLEG19_RS0130025, RLEG19_RS0125370, RLEG19_RS0107315